# Glycine, serine and threonine metabolism - Synechococcus sp. CBW1002
KEGG pathway synz00260
Organism: Synechococcus sp. CBW1002 (Prokaryotes > Bacteria > Cyanobacteriota > Synechococcus)
Derived from the reference map by orthology, which does not show that the pathway is active here.
Only part of this genome's gene assignments is listed here.
Class: Metabolism > Amino acid metabolism

[Glycine cleavage system (module M00621, complete in this genome)]
(1) Glycine + Lipoylprotein <=> [Protein]-S8-aminomethyldihydrolipoyllysine + CO2 (R03425, EC 1.4.4.2). Catalysed by glycine cleavage system P protein (glycine dehydrogenase): gcvP (H8F24_06100).
(2) [Protein]-S8-aminomethyldihydrolipoyllysine + Tetrahydrofolate <=> Dihydrolipoylprotein + 5,10-Methylenetetrahydrofolate + Ammonia (R04125, EC 2.1.2.10). Catalysed by glycine cleavage system T protein (aminomethyltransferase): gcvT (H8F24_03910).
(3) Dihydrolipoylprotein => Lipoylprotein. Dihydrolipoylprotein + NAD+ <=> Lipoylprotein + NADH + H+ (R03815, EC 1.8.1.4). Catalysed by dihydrolipoyl dehydrogenase: lpdA (H8F24_10115).
(4) From the substrate of step 2: Glycine + Tetrahydrofolate => Ammonia + 5,10-Methylenetetrahydrofolate. Glycine + Tetrahydrofolate + NAD+ <=> 5,10-Methylenetetrahydrofolate + Ammonia + CO2 + NADH + H+ (R01221, EC 1.4.1.27). Catalysed by glycine cleavage system P protein (glycine dehydrogenase): gcvP; dihydrolipoyl dehydrogenase: lpdA; glycine cleavage system T protein (aminomethyltransferase): gcvT; glycine cleavage system H protein: gcvH (H8F24_06105).

[Further reactions]
L-Aspartate => 4-Phospho-L-aspartate. ATP + L-Aspartate <=> ADP + 4-Phospho-L-aspartate (R00480, EC 2.7.2.4). Catalysed by aspartate kinase: H8F24_06580.
O-Phospho-L-homoserine => L-Threonine. O-Phospho-L-homoserine + H2O <=> L-Threonine + Orthophosphate (R01466, EC 4.2.3.1). Catalysed by threonine synthase: H8F24_05390.
L-Serine => Pyruvate. L-Serine <=> Pyruvate + Ammonia (R00220, EC 4.3.1.19). Catalysed by threonine dehydratase: ilvA (H8F24_16530).
Glycine <=> Glyoxylate. Glycine + 2-Oxoglutarate <=> Glyoxylate + L-Glutamate (R00372, EC 2.6.1.44). Catalysed by alanine-glyoxylate transaminase / serine-glyoxylate transaminase / serine-pyruvate transaminase: H8F24_15545.
L-Threonine => 2-Oxobutanoate. L-Threonine <=> 2-Oxobutanoate + Ammonia (R00996, EC 4.3.1.19). Catalysed by threonine dehydratase: ilvA.
L-Serine <=> Hydroxypyruvate. L-Serine + Pyruvate <=> Hydroxypyruvate + L-Alanine (R00585, EC 2.6.1.51). Catalysed by alanine-glyoxylate transaminase / serine-glyoxylate transaminase / serine-pyruvate transaminase: H8F24_15545.
L-Serine <=> Glycine. L-Serine + Glyoxylate <=> Hydroxypyruvate + Glycine (R00588, EC 2.6.1.45). Catalysed by alanine-glyoxylate transaminase / serine-glyoxylate transaminase / serine-pyruvate transaminase: H8F24_15545.
D-Glycerate => 3-Phospho-D-glycerate. ATP + D-Glycerate <=> ADP + 3-Phospho-D-glycerate (R01514, EC 2.7.1.31). Catalysed by D-glycerate 3-kinase: H8F24_17090.

[Modules complete in this genome]
Glycine cleavage system (M00621)
